# Metabolic pathways - Salegentibacter mishustinae (part 3 of 6)
KEGG pathway smis01100
Organism: Salegentibacter mishustinae (Prokaryotes > Bacteria > Bacteroidota > Salegentibacter)
Genes are placed on KEGG's reference pathway by orthology. The organism may not use every step.

Pentose phosphate pathway (Pentose phosphate cycle) (module M00004, partly present)
8) D-Erythrose 4-phosphate + D-Xylulose 5-phosphate <=> D-Fructose 6-phosphate + D-Glyceraldehyde 3-phosphate. Reaction R01067 (LDL76_00160, LDL76_00165, LDL76_09485, LDL76_09490), as in step 1 of module M00007.
9) D-Fructose 6-phosphate <=> alpha-D-Glucose 6-phosphate. Reaction R13199 (pgi), as in step 2 of module M00001.
10) alpha-D-Glucose 6-phosphate <=> beta-D-Glucose 6-phosphate (R02739, EC 5.3.1.9). Catalysed by glucose-6-phosphate isomerase: pgi.

Reductive citrate cycle (Arnon-Buchanan cycle) (module M00173, partly present)
1) Acetyl-CoA <=> Pyruvate. Reaction R01196 or R10866. No gene is listed for this step.
2) Pyruvate <=> Phosphoenolpyruvate. ATP + Pyruvate + H2O <=> AMP + Phosphoenolpyruvate + Orthophosphate (R00199, EC 2.7.9.2). Catalysed by pyruvate, water dikinase: ppsA (LDL76_02010).
3) Phosphoenolpyruvate <=> Oxaloacetate. Orthophosphate + Oxaloacetate <=> H2O + Phosphoenolpyruvate + CO2 (R00345, EC 4.1.1.31). Catalysed by phosphoenolpyruvate carboxylase: LDL76_13865.
- Alternative to steps 2-3: Pyruvate <=> Oxaloacetate. ATP + Pyruvate + HCO3- <=> ADP + Orthophosphate + Oxaloacetate (R00344, EC 6.4.1.1). Catalysed by pyruvate carboxylase: LDL76_10635.
4) Oxaloacetate <=> (S)-Malate. Reaction R00342 (mdh), as in step 10 of module M00009.
5) (S)-Malate <=> Fumarate. Reaction R01082 (fumC), as in step 9 of module M00009.
6) Fumarate <=> Succinate. Reaction R02164 (LDL76_06360, LDL76_06365, LDL76_06355), as in step 8 of module M00009.
7) Succinate <=> Succinyl-CoA. Reaction R00405 (sucD, sucC), as in step 7 of module M00009.
8) Succinyl-CoA <=> 2-Oxoglutarate. Reaction R01197. No gene is listed for this step.
9) 2-Oxoglutarate <=> Isocitrate. Reaction R00267 (LDL76_00065), as in step 3 of module M00009.
10) Isocitrate <=> cis-Aconitate. Reaction R01900 (LDL76_00255), as in step 2 of module M00009.
11) cis-Aconitate <=> Citrate. Reaction R01325 (LDL76_00255), as in step 2 of module M00009.
12) Citrate <=> (3S)-Citryl-CoA. Reaction R01322. No gene is listed for this step.
13) (3S)-Citryl-CoA <=> Oxaloacetate + Acetyl-CoA. Reaction R00354. No gene is listed for this step.

KDO2-lipid A biosynthesis, Raetz pathway, LpxL-LpxM type (module M00060, partly present)
1) UDP-N-acetyl-alpha-D-glucosamine <=> UDP-3-O-(3-hydroxytetradecanoyl)-N-acetylglucosamine. (3R)-3-Hydroxytetradecanoyl-[acyl-carrier protein] + UDP-N-acetyl-alpha-D-glucosamine <=> Acyl-carrier protein + UDP-3-O-(3-hydroxytetradecanoyl)-N-acetylglucosamine (R04567, EC 2.3.1.129). Catalysed by UDP-N-acetylglucosamine acyltransferase: lpxA (LDL76_14980).
2) UDP-3-O-(3-hydroxytetradecanoyl)-N-acetylglucosamine <=> UDP-3-O-(3-hydroxytetradecanoyl)-D-glucosamine. UDP-3-O-(3-hydroxytetradecanoyl)-N-acetylglucosamine + H2O <=> UDP-3-O-(3-hydroxytetradecanoyl)-D-glucosamine + Acetate (R04587, EC 3.5.1.108). Catalysed by UDP-3-O-[3-hydroxymyristoyl] N-acetylglucosamine deacetylase / 3-hydroxyacyl-[acyl-carrier-protein] dehydratase: LDL76_14985.
3) UDP-3-O-(3-hydroxytetradecanoyl)-D-glucosamine <=> UDP-2,3-bis(3-hydroxytetradecanoyl)glucosamine. UDP-3-O-(3-hydroxytetradecanoyl)-D-glucosamine + (3R)-3-Hydroxytetradecanoyl-[acyl-carrier protein] <=> UDP-2,3-bis(3-hydroxytetradecanoyl)glucosamine + Acyl-carrier protein (R04550, EC 2.3.1.191). Catalysed by UDP-3-O-[3-hydroxymyristoyl] glucosamine N-acyltransferase: LDL76_14970, lpxD (LDL76_14990).
4) UDP-2,3-bis(3-hydroxytetradecanoyl)glucosamine <=> Lipid X. UDP-2,3-bis(3-hydroxytetradecanoyl)glucosamine + H2O <=> UMP + Lipid X (R04549, EC 3.6.1.54). Catalysed by UDP-2,3-diacylglucosamine hydrolase: LDL76_04915.
5) UDP-2,3-bis(3-hydroxytetradecanoyl)glucosamine + Lipid X <=> Lipid A disaccharide. UDP-2,3-bis(3-hydroxytetradecanoyl)glucosamine + Lipid X <=> UDP + Lipid A disaccharide (R04606, EC 2.4.1.182). Catalysed by lipid-A-disaccharide synthase: lpxB (LDL76_07195).
6) Lipid A disaccharide <=> 2,3,2'3'-Tetrakis(3-hydroxytetradecanoyl)-D-glucosaminyl-1,6-beta-D-glucosamine 1,4'-bisphosphate. ATP + Lipid A disaccharide <=> ADP + 2,3,2'3'-Tetrakis(3-hydroxytetradecanoyl)-D-glucosaminyl-1,6-beta-D-glucosamine 1,4'-bisphosphate (R04657, EC 2.7.1.130). Catalysed by tetraacyldisaccharide 4'-kinase: lpxK (LDL76_10440).
7) 2,3,2'3'-Tetrakis(3-hydroxytetradecanoyl)-D-glucosaminyl-1,6-beta-D-glucosamine 1,4'-bisphosphate <=> 3-Deoxy-D-manno-octulosonyl-lipid IV(A). 2,3,2'3'-Tetrakis(3-hydroxytetradecanoyl)-D-glucosaminyl-1,6-beta-D-glucosamine 1,4'-bisphosphate + CMP-3-deoxy-D-manno-octulosonate <=> 3-Deoxy-D-manno-octulosonyl-lipid IV(A) + CMP (R04658, EC 2.4.99.12). Catalysed by 3-deoxy-D-manno-octulosonic-acid transferase: LDL76_08085.
8) 3-Deoxy-D-manno-octulosonyl-lipid IV(A) <=> KDO2-lipid IVA. 3-Deoxy-D-manno-octulosonyl-lipid IV(A) + CMP-3-deoxy-D-manno-octulosonate <=> KDO2-lipid IVA + CMP (R05074, EC 2.4.99.13). Catalysed by 3-deoxy-D-manno-octulosonic-acid transferase: LDL76_08085.
9) KDO2-lipid IVA <=> Lauroyl-KDO2-lipid IV(A). Dodecanoyl-[acyl-carrier protein] + KDO2-lipid IVA <=> Lauroyl-KDO2-lipid IV(A) + Acyl-carrier protein (R05146, EC 2.3.1.241). Catalysed by Kdo2-lipid IVA lauroyltransferase/acyltransferase: LDL76_16210.
10) Lauroyl-KDO2-lipid IV(A) <=> KDO2-lipid A. Reaction R05075. No gene is listed for this step.

Lysine biosynthesis, succinyl-DAP pathway, aspartate => lysine (module M00016, partly present)
1) L-Aspartate <=> 4-Phospho-L-aspartate. Reaction R00480 (LDL76_04150, LDL76_13945, thrA), as in step 1 of module M00527.
2) 4-Phospho-L-aspartate <=> L-Aspartate 4-semialdehyde. Reaction R02291 (LDL76_04965), as in step 2 of module M00527.
3) L-Aspartate 4-semialdehyde <=> (2S,4S)-4-Hydroxy-2,3,4,5-tetrahydrodipicolinate. Reaction R10147 (dapA), as in step 3 of module M00527.
4) (2S,4S)-4-Hydroxy-2,3,4,5-tetrahydrodipicolinate <=> 2,3,4,5-Tetrahydrodipicolinate. Reaction R04198 (dapB), as in step 4 of module M00527. Alternatively: Reaction R04199 (dapB), as in step 4 of module M00527.
5) 2,3,4,5-Tetrahydrodipicolinate <=> N-Succinyl-2-L-amino-6-oxoheptanedioate. Succinyl-CoA + 2,3,4,5-Tetrahydrodipicolinate + H2O <=> CoA + N-Succinyl-2-L-amino-6-oxoheptanedioate (R04365, EC 2.3.1.117). Catalysed by 2,3,4,5-tetrahydropyridine-2,6-dicarboxylate N-succinyltransferase: LDL76_10805.
6) N-Succinyl-2-L-amino-6-oxoheptanedioate <=> N-Succinyl-LL-2,6-diaminoheptanedioate. N-Succinyl-LL-2,6-diaminoheptanedioate + 2-Oxoglutarate <=> N-Succinyl-2-L-amino-6-oxoheptanedioate + L-Glutamate (R04475, EC 2.6.1.17). Catalysed by acetylornithine/N-succinyldiaminopimelate aminotransferase: LDL76_16435, LDL76_17105.
7) N-Succinyl-LL-2,6-diaminoheptanedioate <=> LL-2,6-Diaminoheptanedioate. Reaction R02734. No gene is listed for this step.
8) LL-2,6-Diaminoheptanedioate <=> meso-2,6-Diaminoheptanedioate. Reaction R02735 (dapF), as in step 6 of module M00527.
9) meso-2,6-Diaminoheptanedioate <=> L-Lysine. Reaction R00451 (LDL76_00580, lysA), as in step 7 of module M00527.

Riboflavin biosynthesis, plants and bacteria, GTP => riboflavin/FMN/FAD (module M00125, partly present)
1) GTP <=> 2,5-Diamino-6-(5-phospho-D-ribosylamino)pyrimidin-4(3H)-one. GTP + 4 H2O <=> Formate + 2,5-Diamino-6-(5-phospho-D-ribosylamino)pyrimidin-4(3H)-one + 2 Orthophosphate (R00425, EC 3.5.4.25). Catalysed by 3,4-dihydroxy 2-butanone 4-phosphate synthase / GTP cyclohydrolase II: ribB (LDL76_11465).
2) 2,5-Diamino-6-(5-phospho-D-ribosylamino)pyrimidin-4(3H)-one <=> 5-Amino-6-(5'-phosphoribosylamino)uracil. 2,5-Diamino-6-(5-phospho-D-ribosylamino)pyrimidin-4(3H)-one + H2O <=> 5-Amino-6-(5'-phosphoribosylamino)uracil + Ammonia (R03459, EC 3.5.4.26). Catalysed by diaminohydroxyphosphoribosylaminopyrimidine deaminase / 5-amino-6-(5-phosphoribosylamino)uracil reductase: ribD (LDL76_17365).
3) 5-Amino-6-(5'-phosphoribosylamino)uracil <=> 5-Amino-6-(5'-phospho-D-ribitylamino)uracil. 5-Amino-6-(5'-phospho-D-ribitylamino)uracil + NADP+ <=> 5-Amino-6-(5'-phosphoribosylamino)uracil + NADPH + H+ (R03458, EC 1.1.1.193). Catalysed by diaminohydroxyphosphoribosylaminopyrimidine deaminase / 5-amino-6-(5-phosphoribosylamino)uracil reductase: ribD.
4) 5-Amino-6-(5'-phospho-D-ribitylamino)uracil <=> 5-Amino-6-(1-D-ribitylamino)uracil. Reaction R07280. No gene is listed for this step.
5) New starting compound: D-Ribulose 5-phosphate <=> L-3,4-Dihydroxybutan-2-one 4-phosphate. D-Ribulose 5-phosphate <=> L-3,4-Dihydroxybutan-2-one 4-phosphate + Formate (R07281, EC 4.1.99.12). Catalysed by 3,4-dihydroxy 2-butanone 4-phosphate synthase / GTP cyclohydrolase II: ribB.
6) 5-Amino-6-(1-D-ribitylamino)uracil + L-3,4-Dihydroxybutan-2-one 4-phosphate <=> 6,7-Dimethyl-8-(D-ribityl)lumazine. 5-Amino-6-(1-D-ribitylamino)uracil + L-3,4-Dihydroxybutan-2-one 4-phosphate <=> 6,7-Dimethyl-8-(D-ribityl)lumazine + 2 H2O + Orthophosphate (R04457, EC 2.5.1.78). Catalysed by 6,7-dimethyl-8-ribityllumazine synthase: ribH (LDL76_15710).
7) 6,7-Dimethyl-8-(D-ribityl)lumazine <=> Riboflavin. 2 6,7-Dimethyl-8-(D-ribityl)lumazine <=> Riboflavin + 5-Amino-6-(1-D-ribitylamino)uracil (R00066, EC 2.5.1.9). Catalysed by riboflavin synthase: LDL76_05445.
8) Riboflavin <=> FMN. ATP + Riboflavin <=> ADP + FMN (R00549, EC 2.7.1.26). Catalysed by riboflavin kinase / FMN adenylyltransferase: LDL76_04215.
9) FMN <=> FAD. ATP + FMN <=> Diphosphate + FAD (R00161, EC 2.7.7.2). Catalysed by riboflavin kinase / FMN adenylyltransferase: LDL76_04215.

Menaquinone biosynthesis, chorismate (+ polyprenyl-PP) => menaquinol (module M00116, partly present)
1) Chorismate <=> Isochorismate (R01717, EC 5.4.4.2). Catalysed by isochorismate synthase: LDL76_16310.
2) Isochorismate <=> 2-Succinyl-5-enolpyruvyl-6-hydroxy-3-cyclohexene-1-carboxylate. Isochorismate + 2-Oxoglutarate <=> 2-Succinyl-5-enolpyruvyl-6-hydroxy-3-cyclohexene-1-carboxylate + CO2 (R08165, EC 2.2.1.9). Catalysed by 2-succinyl-5-enolpyruvyl-6-hydroxy-3-cyclohexene-1-carboxylate synthase: menD (LDL76_16305).
3) 2-Succinyl-5-enolpyruvyl-6-hydroxy-3-cyclohexene-1-carboxylate <=> (1R,6R)-6-Hydroxy-2-succinylcyclohexa-2,4-diene-1-carboxylate. Reaction R08166. No gene is listed for this step.
4) (1R,6R)-6-Hydroxy-2-succinylcyclohexa-2,4-diene-1-carboxylate <=> 2-Succinylbenzoate. 2-Succinylbenzoate + H2O <=> (1R,6R)-6-Hydroxy-2-succinylcyclohexa-2,4-diene-1-carboxylate (R04031, EC 4.2.1.113). Catalysed by o-succinylbenzoate synthase: LDL76_01235.
5) 2-Succinylbenzoate <=> 2-Succinylbenzoyl-CoA. ATP + 2-Succinylbenzoate + CoA <=> AMP + Diphosphate + 2-Succinylbenzoyl-CoA (R04030, EC 6.2.1.26). Catalysed by o-succinylbenzoate---CoA ligase: LDL76_01225.
6) 2-Succinylbenzoyl-CoA <=> 1,4-Dihydroxy-2-naphthoyl-CoA. 2-Succinylbenzoyl-CoA <=> 1,4-Dihydroxy-2-naphthoyl-CoA + H2O (R07263, EC 4.1.3.36). Catalysed by naphthoate synthase: LDL76_16285.
7) 1,4-Dihydroxy-2-naphthoyl-CoA <=> 1,4-Dihydroxy-2-naphthoate. 1,4-Dihydroxy-2-naphthoyl-CoA + H2O <=> 1,4-Dihydroxy-2-naphthoate + CoA (R07262, EC 3.1.2.28). Catalysed by 1,4-dihydroxy-2-naphthoyl-CoA hydrolase: LDL76_16315.
8) 1,4-Dihydroxy-2-naphthoate + all-trans-Polyprenyl diphosphate <=> Demethylmenaquinol. all-trans-Polyprenyl diphosphate + 1,4-Dihydroxy-2-naphthoate <=> Demethylmenaquinol + Diphosphate + CO2 (R10757, EC 2.5.1.74). Catalysed by 1,4-dihydroxy-2-naphthoate polyprenyltransferase: LDL76_01245.
9) Demethylmenaquinol <=> Menaquinol. Demethylmenaquinol + S-Adenosyl-L-methionine <=> Menaquinol + S-Adenosyl-L-homocysteine (R09736, EC 2.1.1.163). Catalysed by demethylmenaquinone methyltransferase / 2-methoxy-6-polyprenyl-1,4-benzoquinol methylase: ubiE (LDL76_09090).

Pimeloyl-ACP biosynthesis, BioC-BioH pathway, malonyl-ACP => pimeloyl-ACP (module M00572, partly present)
1) Malonyl-[acyl-carrier protein] <=> Malonyl-[acp] methyl ester. Reaction R09543. No gene is listed for this step.
2) Malonyl-[acp] methyl ester <=> 3-Ketoglutaryl-[acp] methyl ester. Malonyl-[acp] methyl ester + Malonyl-[acyl-carrier protein] <=> 3-Ketoglutaryl-[acp] methyl ester + CO2 + Acyl-carrier protein (R10115, EC 2.3.1.179, 2.3.1.41). Catalysed by 3-oxoacyl-[acyl-carrier-protein] synthase I: LDL76_14260, LDL76_14275, LDL76_14595; 3-oxoacyl-[acyl-carrier-protein] synthase II: fabF.
3) 3-Ketoglutaryl-[acp] methyl ester <=> 3-Hydroxyglutaryl-[acp] methyl ester. 3-Ketoglutaryl-[acp] methyl ester + NADPH + H+ <=> 3-Hydroxyglutaryl-[acp] methyl ester + NADP+ (R10116, EC 1.1.1.100). Catalysed by 3-oxoacyl-[acyl-carrier protein] reductase: fabG.
4) 3-Hydroxyglutaryl-[acp] methyl ester <=> Enoylglutaryl-[acp] methyl ester. 3-Hydroxyglutaryl-[acp] methyl ester <=> Enoylglutaryl-[acp] methyl ester + H2O (R10117, EC 4.2.1.59). Catalysed by 3-hydroxyacyl-[acyl-carrier-protein] dehydratase: LDL76_14295, LDL76_14590.
5) Enoylglutaryl-[acp] methyl ester <=> Glutaryl-[acp] methyl ester. Enoylglutaryl-[acp] methyl ester + NADPH + H+ <=> Glutaryl-[acp] methyl ester + NADP+ (R10118, EC 1.3.1.10). Catalysed by enoyl-[acyl-carrier protein] reductase I: LDL76_17280.
6) Glutaryl-[acp] methyl ester <=> 3-Ketopimeloyl-[acp] methyl ester. Glutaryl-[acp] methyl ester + Malonyl-[acyl-carrier protein] <=> 3-Ketopimeloyl-[acp] methyl ester + CO2 + Acyl-carrier protein (R10119, EC 2.3.1.179, 2.3.1.41). Catalysed by 3-oxoacyl-[acyl-carrier-protein] synthase I: LDL76_14260, LDL76_14275, LDL76_14595; 3-oxoacyl-[acyl-carrier-protein] synthase II: fabF.
7) 3-Ketopimeloyl-[acp] methyl ester <=> 3-Hydroxypimeloyl-[acp] methyl ester. 3-Ketopimeloyl-[acp] methyl ester + NADPH + H+ <=> 3-Hydroxypimeloyl-[acp] methyl ester + NADP+ (R10120, EC 1.1.1.100). Catalysed by 3-oxoacyl-[acyl-carrier protein] reductase: fabG.
8) 3-Hydroxypimeloyl-[acp] methyl ester <=> Enoylpimeloyl-[acp] methyl ester. 3-Hydroxypimeloyl-[acp] methyl ester <=> Enoylpimeloyl-[acp] methyl ester + H2O (R10121, EC 4.2.1.59). Catalysed by 3-hydroxyacyl-[acyl-carrier-protein] dehydratase: LDL76_14295, LDL76_14590.
9) Enoylpimeloyl-[acp] methyl ester <=> Pimeloyl-[acyl-carrier protein] methyl ester. Enoylpimeloyl-[acp] methyl ester + NADPH + H+ <=> Pimeloyl-[acyl-carrier protein] methyl ester + NADP+ (R10122, EC 1.3.1.10). Catalysed by enoyl-[acyl-carrier protein] reductase I: LDL76_17280.
10) Pimeloyl-[acyl-carrier protein] methyl ester <=> Pimeloyl-[acyl-carrier protein]. Reaction R09725. No gene is listed for this step.

Methionine biosynthesis, aspartate => homoserine => methionine (module M00017, partly present)
1) L-Aspartate <=> 4-Phospho-L-aspartate. Reaction R00480 (LDL76_04150, LDL76_13945, thrA), as in step 1 of module M00527.
2) 4-Phospho-L-aspartate <=> L-Aspartate 4-semialdehyde. Reaction R02291 (LDL76_04965), as in step 2 of module M00527.
3) L-Aspartate 4-semialdehyde <=> L-Homoserine. Reaction R01773 (thrA), as in step 3 of module M00018. Alternatively: Reaction R01775 (thrA), as in step 3 of module M00018.
4) L-Homoserine <=> O-Succinyl-L-homoserine. Reaction R01777. No gene is listed for this step.
5) O-Succinyl-L-homoserine <=> L-Cystathionine. Reaction R03260. No gene is listed for this step.
6) From the product of step 3: L-Homoserine <=> O-Phospho-L-homoserine. Reaction R01771 (LDL76_15895), as in step 4 of module M00018.
7) O-Phospho-L-homoserine <=> L-Cystathionine. Reaction R13363. No gene is listed for this step.
8) L-Cystathionine <=> L-Homocysteine. L-Cystathionine + H2O <=> L-Homocysteine + Ammonia + Pyruvate (R01286, EC 4.4.1.13). Catalysed by cysteine-S-conjugate beta-lyase: LDL76_04570, LDL76_17155.
9) L-Homocysteine <=> L-Methionine. 5-Methyltetrahydrofolate + L-Homocysteine <=> Tetrahydrofolate + L-Methionine (R00946, EC 2.1.1.13). Catalysed by 5-methyltetrahydrofolate--homocysteine methyltransferase: LDL76_08365, LDL76_08370.

Siroheme biosynthesis, glutamyl-tRNA => siroheme (module M00846, partly present)
1) L-Glutamyl-tRNA(Glu) <=> (S)-4-Amino-5-oxopentanoate. Reaction R04109 (hemA), as in step 2 of module M00121.
2) (S)-4-Amino-5-oxopentanoate <=> 5-Aminolevulinate. Reaction R02272 (hemL), as in step 3 of module M00121.
3) 5-Aminolevulinate <=> Porphobilinogen. Reaction R00036 (hemB), as in step 4 of module M00121.
4) Porphobilinogen <=> Hydroxymethylbilane. Reaction R00084 (hemC), as in step 5 of module M00121.
5) Hydroxymethylbilane <=> Uroporphyrinogen III. Reaction R03165 (LDL76_05750, LDL76_06710), as in step 6 of module M00121.
6) Uroporphyrinogen III <=> Precorrin 2. 2 S-Adenosyl-L-methionine + Uroporphyrinogen III <=> 2 S-Adenosyl-L-homocysteine + Precorrin 2 (R03194, EC 2.1.1.107). Catalysed by uroporphyrin-III C-methyltransferase: cobA (LDL76_08335).
7) Precorrin 2 <=> Sirohydrochlorin. Precorrin 2 + NAD+ <=> Sirohydrochlorin + NADH + H+ (R03947, EC 1.3.1.76). Catalysed by precorrin-2 dehydrogenase: LDL76_08340.
8) Sirohydrochlorin <=> Siroheme. Reaction R02864. No gene is listed for this step.

NAD biosynthesis, tryptophan => quinolinate => NAD (module M00912, partly present)
1) L-Tryptophan <=> L-Formylkynurenine. L-Tryptophan + Oxygen <=> L-Formylkynurenine (R00678, EC 1.13.11.11). Catalysed by tryptophan 2,3-dioxygenase: LDL76_06195.
2) L-Formylkynurenine <=> L-Kynurenine. Reaction R01959. No gene is listed for this step.
3) L-Kynurenine <=> 3-Hydroxy-L-kynurenine. L-Kynurenine + Oxygen + NADPH + H+ <=> 3-Hydroxy-L-kynurenine + NADP+ + H2O (R01960, EC 1.14.13.9). Catalysed by kynurenine 3-monooxygenase: LDL76_10405.
4) 3-Hydroxy-L-kynurenine <=> 3-Hydroxyanthranilate. 3-Hydroxy-L-kynurenine + H2O <=> 3-Hydroxyanthranilate + L-Alanine (R02668, EC 3.7.1.3). Catalysed by kynureninase: kynU (LDL76_10350).
5) 3-Hydroxyanthranilate <=> 2-Amino-3-carboxymuconate semialdehyde. 3-Hydroxyanthranilate + Oxygen <=> 2-Amino-3-carboxymuconate semialdehyde (R02665, EC 1.13.11.6). Catalysed by 3-hydroxyanthranilate 3,4-dioxygenase: LDL76_04740.
6) 2-Amino-3-carboxymuconate semialdehyde <=> Quinolinate. Quinolinate + H2O <=> 2-Amino-3-carboxymuconate semialdehyde (R04293). Non-enzymatic.
7) Quinolinate <=> Nicotinate D-ribonucleotide. Nicotinate D-ribonucleotide + Diphosphate + CO2 <=> Quinolinate + 5-Phospho-alpha-D-ribose 1-diphosphate (R03348, EC 2.4.2.19). Catalysed by nicotinate-nucleotide pyrophosphorylase (carboxylating): nadC (LDL76_12900).
8) Nicotinate D-ribonucleotide <=> Deamino-NAD+. ATP + Nicotinate D-ribonucleotide <=> Diphosphate + Deamino-NAD+ (R03005, EC 2.7.7.18). Catalysed by nicotinate-nucleotide adenylyltransferase: LDL76_04615.
9) Deamino-NAD+ <=> NAD+. ATP + Deamino-NAD+ + Ammonia <=> AMP + Diphosphate + NAD+ (R00189, EC 6.3.1.5). Catalysed by NAD+ synthase: nadE (LDL76_02305).

De novo pyrimidine biosynthesis, glutamine (+ PRPP) => UMP (module M00051, partly present)
1) L-Glutamine <=> Carbamoyl phosphate. 2 ATP + L-Glutamine + HCO3- + H2O <=> 2 ADP + Orthophosphate + L-Glutamate + Carbamoyl phosphate (R00575, EC 6.3.5.5). Catalysed by carbamoyl-phosphate synthase large subunit: carB (LDL76_12735); carbamoyl-phosphate synthase small subunit: carA (LDL76_02430).
2) Carbamoyl phosphate <=> N-Carbamoyl-L-aspartate. Carbamoyl phosphate + L-Aspartate <=> Orthophosphate + N-Carbamoyl-L-aspartate (R01397, EC 2.1.3.2). Catalysed by aspartate carbamoyltransferase catalytic subunit: LDL76_12120.
3) N-Carbamoyl-L-aspartate <=> (S)-Dihydroorotate. (S)-Dihydroorotate + H2O <=> N-Carbamoyl-L-aspartate (R01993, EC 3.5.2.3). Catalysed by dihydroorotase: LDL76_06725, LDL76_13700.
4) (S)-Dihydroorotate <=> Orotate. (S)-Dihydroorotate + Quinone <=> Orotate + Hydroquinone (R01868, EC 1.3.5.2). Catalysed by dihydroorotate dehydrogenase: LDL76_00330.
5) Orotate + 5-Phospho-alpha-D-ribose 1-diphosphate <=> Orotidine 5'-phosphate. Orotidine 5'-phosphate + Diphosphate <=> Orotate + 5-Phospho-alpha-D-ribose 1-diphosphate (R01870, EC 2.4.2.10). Catalysed by orotate phosphoribosyltransferase: pyrE (LDL76_10540).
6) Orotidine 5'-phosphate <=> UMP. Orotidine 5'-phosphate <=> UMP + CO2 (R00965, EC 4.1.1.23). Catalysed by orotidine-5'-phosphate decarboxylase: pyrF (LDL76_10025).

Arginine biosynthesis, glutamate => acetylcitrulline => arginine (module M00845, partly present)
1) L-Glutamate <=> N-Acetyl-L-glutamate. Reaction R00259. No gene is listed for this step.
2) N-Acetyl-L-glutamate <=> N-Acetyl-L-glutamate 5-phosphate. ATP + N-Acetyl-L-glutamate <=> ADP + N-Acetyl-L-glutamate 5-phosphate (R02649, EC 2.7.2.8). Catalysed by acetylglutamate kinase: argB (LDL76_16425).
3) N-Acetyl-L-glutamate 5-phosphate <=> N-Acetyl-L-glutamate 5-semialdehyde. N-Acetyl-L-glutamate 5-semialdehyde + Orthophosphate + NADP+ <=> N-Acetyl-L-glutamate 5-phosphate + NADPH + H+ (R03443, EC 1.2.1.38). Catalysed by N-acetyl-gamma-glutamyl-phosphate reductase: argC (LDL76_16445).
4) N-Acetyl-L-glutamate 5-semialdehyde <=> N-Acetylornithine. N-Acetylornithine + 2-Oxoglutarate <=> N-Acetyl-L-glutamate 5-semialdehyde + L-Glutamate (R02283, EC 2.6.1.11). Catalysed by acetylornithine/N-succinyldiaminopimelate aminotransferase: LDL76_16435, LDL76_17105.
5) N-Acetylornithine + Carbamoyl phosphate <=> N-Acetyl-L-citrulline. Reaction R07245. No gene is listed for this step.
6) N-Acetyl-L-citrulline <=> L-Citrulline. N-Acetyl-L-citrulline + H2O <=> Acetate + L-Citrulline (R09107, EC 3.5.1.16). Catalysed by acetylornithine deacetylase: LDL76_16420.
7) L-Citrulline + L-Aspartate <=> N-(L-Arginino)succinate. ATP + L-Citrulline + L-Aspartate <=> AMP + Diphosphate + N-(L-Arginino)succinate (R01954, EC 6.3.4.5). Catalysed by argininosuccinate synthase: LDL76_16450.
8) N-(L-Arginino)succinate <=> L-Arginine + Fumarate. N-(L-Arginino)succinate <=> Fumarate + L-Arginine (R01086, EC 4.3.2.1). Catalysed by argininosuccinate lyase: argH (LDL76_16415).

PreQ1 biosynthesis, GTP => 7-Aminomethyl-7-deazaguanine (module M00988, partly present)
1) GTP <=> Formamidopyrimidine nucleoside triphosphate. Reaction R00428 (folE), as in step 1 of module M00126.
2) Formamidopyrimidine nucleoside triphosphate <=> 2,5-Diaminopyrimidine nucleoside triphosphate. Reaction R05046 (folE), as in step 2 of module M00126.
3) 2,5-Diaminopyrimidine nucleoside triphosphate <=> 2,5-Diamino-6-(5'-triphosphoryl-3',4'-trihydroxy-2'-oxopentyl)-amino-4-oxopyrimidine. Reaction R05048 (folE), as in step 3 of module M00126.
4) 2,5-Diamino-6-(5'-triphosphoryl-3',4'-trihydroxy-2'-oxopentyl)-amino-4-oxopyrimidine <=> 7,8-Dihydroneopterin 3'-triphosphate. Reaction R04639 (folE), as in step 4 of module M00126.
5) 7,8-Dihydroneopterin 3'-triphosphate <=> 6-Carboxy-5,6,7,8-tetrahydropterin. 7,8-Dihydroneopterin 3'-triphosphate + H2O <=> 6-Carboxy-5,6,7,8-tetrahydropterin + Acetaldehyde + Triphosphate (R09959, EC 4.1.2.50). Catalysed by 6-pyruvoyltetrahydropterin/6-carboxytetrahydropterin synthase: LDL76_01460, LDL76_04910.
6) 6-Carboxy-5,6,7,8-tetrahydropterin <=> 7-Carboxy-7-carbaguanine. 6-Carboxy-5,6,7,8-tetrahydropterin <=> 7-Carboxy-7-carbaguanine + Ammonia (R10002, EC 4.3.99.3). Catalysed by 7-carboxy-7-deazaguanine synthase: LDL76_02160.
7) 7-Carboxy-7-carbaguanine <=> 7-Cyano-7-carbaguanine. Reaction R09978. No gene is listed for this step.
8) 7-Cyano-7-carbaguanine <=> 7-Aminomethyl-7-carbaguanine. Reaction R07605. No gene is listed for this step.

Shikimate pathway, phosphoenolpyruvate + erythrose-4P => chorismate (module M00022, partly present)
1) Phosphoenolpyruvate + D-Erythrose 4-phosphate <=> 2-Dehydro-3-deoxy-D-arabino-heptonate 7-phosphate. Reaction R01826. No gene is listed for this step.
2) 2-Dehydro-3-deoxy-D-arabino-heptonate 7-phosphate <=> 3-Dehydroquinate. 2-Dehydro-3-deoxy-D-arabino-heptonate 7-phosphate <=> 3-Dehydroquinate + Orthophosphate (R03083, EC 4.2.3.4). Catalysed by 3-dehydroquinate synthase: aroB (LDL76_15450).
3) 3-Dehydroquinate <=> 3-Dehydroshikimate. 3-Dehydroquinate <=> 3-Dehydroshikimate + H2O (R03084, EC 4.2.1.10). Catalysed by 3-dehydroquinate dehydratase II: aroQ (LDL76_11860).
4) 3-Dehydroshikimate <=> Shikimate. Reaction R02413. No gene is listed for this step.
5) Shikimate <=> Shikimate 3-phosphate. ATP + Shikimate <=> ADP + Shikimate 3-phosphate (R02412, EC 2.7.1.71). Catalysed by shikimate kinase: LDL76_00195.
6) Shikimate 3-phosphate <=> 5-O-(1-Carboxyvinyl)-3-phosphoshikimate. Phosphoenolpyruvate + Shikimate 3-phosphate <=> Orthophosphate + 5-O-(1-Carboxyvinyl)-3-phosphoshikimate (R03460, EC 2.5.1.19). Catalysed by 3-phosphoshikimate 1-carboxyvinyltransferase: aroA (LDL76_08435).
7) 5-O-(1-Carboxyvinyl)-3-phosphoshikimate <=> Chorismate. 5-O-(1-Carboxyvinyl)-3-phosphoshikimate <=> Chorismate + Orthophosphate (R01714, EC 4.2.3.5). Catalysed by chorismate synthase: aroC (LDL76_14485).

Pyrimidine deoxyribonucleotide biosynthesis, UDP => dTTP (module M00938, partly present)
1) UDP <=> dUDP. Reaction R02018 (LDL76_12245, LDL76_16600, LDL76_04420, LDL76_12250), as in step 7 of module M00053.
2) dUDP <=> dUTP. Reaction R02331 (LDL76_17020), as in step 8 of module M00053.
3) dUTP <=> dUMP. dUTP + H2O <=> dUMP + Diphosphate (R02100, EC 3.6.1.23). Catalysed by dUTP diphosphatase: dut (LDL76_05575).
4) dUMP <=> dTMP. dUMP + 5,10-Methylenetetrahydrofolate <=> Dihydrofolate + dTMP (R02101, EC 2.1.1.45). Catalysed by thymidylate synthase: LDL76_08155.
5) dTMP <=> dTDP. Reaction R02094. No gene is listed for this step.
6) dTDP <=> dTTP. ATP + dTDP <=> ADP + dTTP (R02093, EC 2.7.4.6). Catalysed by nucleoside-diphosphate kinase: LDL76_17020.

Tyrosine degradation, tyrosine => homogentisate (module M00044, partly present)
1) L-Tyrosine <=> 3-(4-Hydroxyphenyl)pyruvate. L-Tyrosine + 2-Oxoglutarate <=> 3-(4-Hydroxyphenyl)pyruvate + L-Glutamate (R00734, EC 2.6.1.1, 2.6.1.9). Catalysed by aspartate aminotransferase: LDL76_09105, LDL76_10485; histidinol-phosphate aminotransferase: hisC.
2) 3-(4-Hydroxyphenyl)pyruvate <=> Homogentisate. 3-(4-Hydroxyphenyl)pyruvate + Oxygen <=> Homogentisate + CO2 (R02521, EC 1.13.11.27). Catalysed by 4-hydroxyphenylpyruvate dioxygenase: hppD (LDL76_06185).
3) Homogentisate <=> 4-Maleylacetoacetate. Homogentisate + Oxygen <=> 4-Maleylacetoacetate (R02519, EC 1.13.11.5). Catalysed by homogentisate 1,2-dioxygenase: LDL76_06180.
4) 4-Maleylacetoacetate <=> 4-Fumarylacetoacetate. Reaction R03181. No gene is listed for this step.
5) 4-Fumarylacetoacetate <=> Acetoacetate + Fumarate. Acetoacetate + Fumarate <=> 4-Fumarylacetoacetate + H2O (R01364, EC 3.7.1.2). Catalysed by fumarylacetoacetase: fahA (LDL76_10900).

C5 isoprenoid biosynthesis, mevalonate pathway (module M00095, partly present)
1) Acetyl-CoA <=> Acetoacetyl-CoA. 2 Acetyl-CoA <=> CoA + Acetoacetyl-CoA (R00238, EC 2.3.1.16, 2.3.1.9). Catalysed by acetyl-CoA C-acetyltransferase: LDL76_14325; acetyl-CoA acyltransferase: LDL76_11715.
2) Acetoacetyl-CoA + Acetyl-CoA <=> (S)-3-Hydroxy-3-methylglutaryl-CoA. Reaction R01978. No gene is listed for this step.
3) (S)-3-Hydroxy-3-methylglutaryl-CoA <=> (R)-Mevalonate. Reaction R02082. No gene is listed for this step.
4) (R)-Mevalonate <=> (R)-5-Phosphomevalonate. ATP + (R)-Mevalonate <=> ADP + (R)-5-Phosphomevalonate (R02245, EC 2.7.1.36). Catalysed by mevalonate kinase: LDL76_03320.
5) (R)-5-Phosphomevalonate <=> (R)-5-Diphosphomevalonate. Reaction R03245. No gene is listed for this step.
6) (R)-5-Diphosphomevalonate <=> Isopentenyl diphosphate. ATP + (R)-5-Diphosphomevalonate <=> ADP + Orthophosphate + Isopentenyl diphosphate + CO2 (R01121, EC 4.1.1.33). Catalysed by diphosphomevalonate decarboxylase: mvaD (LDL76_03335).
7) Isopentenyl diphosphate <=> Dimethylallyl diphosphate (R01123, EC 5.3.3.2). Catalysed by isopentenyl-diphosphate Delta-isomerase: idi (LDL76_01465).

UDP-MurNAc biosynthesis, Fru-6P => UDP-MurNAc (module M00995, partly present)
1) D-Fructose 6-phosphate <=> D-Glucosamine 6-phosphate. L-Glutamine + D-Fructose 6-phosphate <=> L-Glutamate + D-Glucosamine 6-phosphate (R00768, EC 2.6.1.16). Catalysed by glutamine---fructose-6-phosphate transaminase (isomerizing): glmS (LDL76_04010).
2) D-Glucosamine 6-phosphate <=> alpha-D-Glucosamine 1-phosphate. Reaction R02060. No gene is listed for this step.
3) alpha-D-Glucosamine 1-phosphate <=> N-Acetyl-alpha-D-glucosamine 1-phosphate. Reaction R05332. No gene is listed for this step.
4) N-Acetyl-alpha-D-glucosamine 1-phosphate <=> UDP-N-acetyl-alpha-D-glucosamine. Reaction R00416. No gene is listed for this step.
5) UDP-N-acetyl-alpha-D-glucosamine <=> UDP-N-acetyl-3-(1-carboxyvinyl)-D-glucosamine. Phosphoenolpyruvate + UDP-N-acetyl-alpha-D-glucosamine <=> UDP-N-acetyl-3-(1-carboxyvinyl)-D-glucosamine + Orthophosphate (R00660, EC 2.5.1.7). Catalysed by UDP-N-acetylglucosamine 1-carboxyvinyltransferase: murA (LDL76_13670).
6) UDP-N-acetyl-3-(1-carboxyvinyl)-D-glucosamine <=> UDP-N-acetylmuramate. UDP-N-acetylmuramate + NAD+ <=> UDP-N-acetyl-3-(1-carboxyvinyl)-D-glucosamine + NADH + H+ (R03191, EC 1.3.1.98). Catalysed by UDP-N-acetylmuramate dehydrogenase: murB (LDL76_10480). Alternatively: UDP-N-acetylmuramate + NADP+ <=> UDP-N-acetyl-3-(1-carboxyvinyl)-D-glucosamine + NADPH + H+ (R03192, EC 1.3.1.98). Catalysed by UDP-N-acetylmuramate dehydrogenase: murB.

Phenylalanine biosynthesis, chorismate => phenylpyruvate => phenylalanine (module M00024, partly present)
1) Chorismate <=> Prephenate (R01715, EC 5.4.99.5). Catalysed by chorismate mutase: LDL76_08410.
2) Prephenate <=> Phenylpyruvate. Prephenate <=> Phenylpyruvate + H2O + CO2 (R01373, EC 4.2.1.51). Catalysed by prephenate dehydratase: LDL76_08395.
3) Phenylpyruvate <=> L-Phenylalanine. L-Phenylalanine + 2-Oxoglutarate <=> Phenylpyruvate + L-Glutamate (R00694, EC 2.6.1.1, 2.6.1.9). Catalysed by aspartate aminotransferase: LDL76_09105, LDL76_10485; histidinol-phosphate aminotransferase: hisC.

Methionine degradation (module M00035, partly present)
1) L-Methionine <=> S-Adenosyl-L-methionine. Orthophosphate + Diphosphate + S-Adenosyl-L-methionine <=> ATP + L-Methionine + H2O (R00177, EC 2.5.1.6). Catalysed by S-adenosylmethionine synthetase: metK (LDL76_08290).
2) S-Adenosyl-L-methionine <=> S-Adenosyl-L-homocysteine. Reaction R04858. No gene is listed for this step.
3) S-Adenosyl-L-homocysteine <=> L-Homocysteine. S-Adenosyl-L-homocysteine + H2O <=> Adenosine + L-Homocysteine (R00192, EC 3.13.2.1). Catalysed by adenosylhomocysteinase: ahcY (LDL76_03825).
4) L-Serine + L-Homocysteine <=> L-Cystathionine. L-Serine + L-Homocysteine <=> L-Cystathionine + H2O (R01290, EC 4.2.1.22). Catalysed by cystathionine beta-synthase: LDL76_01630, LDL76_15090.

C1-unit interconversion, prokaryotes (module M00140, partly present)
1) Tetrahydrofolate <=> 5,10-Methylenetetrahydrofolate. 5,10-Methylenetetrahydrofolate + Glycine + H2O <=> Tetrahydrofolate + L-Serine (R00945, EC 2.1.2.1). Catalysed by glycine hydroxymethyltransferase: LDL76_10905.
2) 5,10-Methylenetetrahydrofolate <=> 5,10-Methenyltetrahydrofolate. 5,10-Methylenetetrahydrofolate + NADP+ <=> 5,10-Methenyltetrahydrofolate + NADPH (R01220, EC 1.5.1.5). Catalysed by methylenetetrahydrofolate dehydrogenase (NADP+) / methenyltetrahydrofolate cyclohydrolase: LDL76_02355.
3) 5,10-Methenyltetrahydrofolate <=> 10-Formyltetrahydrofolate. 5,10-Methenyltetrahydrofolate + H2O <=> 10-Formyltetrahydrofolate + H+ (R01655, EC 3.5.4.9). Catalysed by methylenetetrahydrofolate dehydrogenase (NADP+) / methenyltetrahydrofolate cyclohydrolase: LDL76_02355.
4) 10-Formyltetrahydrofolate <=> Tetrahydrofolate. Reaction R00943. No gene is listed for this step.

Propanoyl-CoA metabolism, propanoyl-CoA => succinyl-CoA (module M00741, partly present)
1) Propanoyl-CoA <=> (S)-Methylmalonyl-CoA. ATP + Propanoyl-CoA + HCO3- <=> ADP + Orthophosphate + (S)-Methylmalonyl-CoA (R01859, EC 6.4.1.3). Catalysed by propionyl-CoA carboxylase beta subunit: LDL76_15240.
2) (S)-Methylmalonyl-CoA <=> (R)-Methylmalonyl-CoA. (R)-Methylmalonyl-CoA <=> (S)-Methylmalonyl-CoA (R02765, EC 5.1.99.1). Catalysed by methylmalonyl-CoA/ethylmalonyl-CoA epimerase: mce (LDL76_05345).
3) (R)-Methylmalonyl-CoA <=> Succinyl-CoA (R00833, EC 5.4.99.2). Catalysed by methylmalonyl-CoA mutase: LDL76_15635, scpA (LDL76_15640).

Assimilatory sulfate reduction, sulfate => H2S (module M00176, partly present)
1) Sulfate <=> Adenylyl sulfate. ATP + Sulfate <=> Diphosphate + Adenylyl sulfate (R00529, EC 2.7.7.4). Catalysed by sulfate adenylyltransferase subunit 1: LDL76_16130; sulfate adenylyltransferase subunit 2: cysD (LDL76_16135).
2) Adenylyl sulfate <=> 3'-Phosphoadenylyl sulfate. Reaction R00509. No gene is listed for this step.
3) 3'-Phosphoadenylyl sulfate <=> Sulfite. Thioredoxin + 3'-Phosphoadenylyl sulfate <=> Thioredoxin disulfide + Sulfite + Adenosine 3',5'-bisphosphate (R02021, EC 1.8.4.8). Catalysed by phosphoadenosine phosphosulfate reductase: LDL76_08325.
4) Sulfite <=> Hydrogen sulfide. Hydrogen sulfide + 6 Oxidized ferredoxin + 3 H2O <=> Sulfite + 6 Reduced ferredoxin + 6 H+ (R00859, EC 1.8.7.1). Catalysed by sulfite reductase (ferredoxin): LDL76_08330.

Isoleucine biosynthesis, pyruvate => 2-oxobutanoate (module M00535, partly present)
1) Pyruvate <=> (R)-2-Methylmalate. Reaction R07399. No gene is listed for this step.
